One subsystem of Methylocystis_sp (SergioBordel/ModelsMethanotrophs), a genome-scale metabolic model of an organism or community that the file does not name: 14 reactions and 14 genes.
The model file names no subsystems; reactions are grouped by the subsystem or pathway that their identifiers have in BiGG, VMH, KEGG or MetaCyc, so a group may be only a fragment of its pathway.

reaction | equation | compartment | EC | gene rule | PMID
Nicotinamide amidohydrolase | H2O + Nicotinamide => NH3 + Niacin | cytosol_0 | 3.5.1.19, 3.5.1.4 | 6666666.293523.peg.842 | -
Nicotinate D ribonucleotide diphosphate phosphoribosyltransferase | PPi + Nicotinate ribonucleotide <=> PRPP + Niacin | cytosol_0 | 2.4.2.11 | 6666666.293523.peg.843 | -
Nicotinate nucleotide pyrophosphate phosphoribosyltransferase carboxylating | H+ + PRPP + Quinolinate => CO2 + PPi + Nicotinate ribonucleotide | cytosol_0 | 2.4.2.19 | 6666666.293523.peg.787 | -
Nicotinate D-ribonucleotide phosphohydrolase | H2O + Nicotinate ribonucleotide => Phosphate + Nicotinate D-ribonucleoside | cytosol_0 | 3.1.3.5 | 6666666.293523.peg.854 or 6666666.293523.peg.1377 | -
ATP:nicotinamide-nucleotide adenylyltransferase | ATP + Nicotinate ribonucleotide <=> PPi + Deamido-NAD | cytosol_0 | 2.7.7.1, 2.7.7.18 | 6666666.293523.peg.4027 or 6666666.293523.peg.4027 | -
Deamido-NAD+:L-glutamine amido-ligase (AMP-forming) | H2O + ATP + L-Glutamine + Deamido-NAD => NAD + PPi + AMP + L-Glutamate + 2 H+ | cytosol_0 | 6.3.5.1 | 6666666.293523.peg.882 | -
deamido NAD plus ammonia ligase AMP forming | ATP + NH3 + Deamido-NAD => NAD + PPi + AMP + 2 H+ | cytosol_0 | 6.3.1.5, 6.3.5.1 | 6666666.293523.peg.882 | -
NADPH:NAD+ oxidoreductase (B-specific) | NAD + NADPH <=> NADH + NADP | cytosol_0 | 1.6.1.1, 1.6.1.2, 1.6.1.3 | (6666666.293523.peg.1822 or 6666666.293523.peg.1821) or 6666666.293523.peg.1823 | -
ATP:NAD+ 2'-phosphotransferase | ATP + NAD <=> NADP + ADP + H+ | cytosol_0 | 2.7.1.23 | 6666666.293523.peg.1056 | -
L aspartate oxygen oxidoreductase | O2 + L-Aspartate => H2O2 + H+ + Iminoaspartate | cytosol_0 | 1.4.3.16 | 6666666.293523.peg.786 | -
glycerone phosphate iminosuccinate alkyltransferase cyclizing | Glycerone-phosphate + Iminoaspartate => 2 H2O + Phosphate + Quinolinate | cytosol_0 | 2.5.1.72 | 6666666.293523.peg.784 | -
Nicotinamide ribonucleotide phosphohydrolase | H2O + Nicotinamide ribonucleotide => Phosphate + N-Ribosylnicotinamide | cytosol_0 | 3.1.3.5 | 6666666.293523.peg.1377 or 6666666.293523.peg.854 | -
ATP:N-ribosylnicotinamide 5'-phosphotransferase | ATP + N-Ribosylnicotinamide => ADP + H+ + Nicotinamide ribonucleotide | cytosol_0 | 2.7.1.22 | 6666666.293523.peg.2705 | -
ATP:nicotinamide-nucleotide adenylyltransferase | ATP + Nicotinamide ribonucleotide <=> NAD + PPi | cytosol_0 | 2.7.7.1, 2.7.7.18 | 6666666.293523.peg.4027 | -

Genes: 6666666.293523.peg.784, 6666666.293523.peg.854, 6666666.293523.peg.1377, 6666666.293523.peg.882, 6666666.293523.peg.787, 6666666.293523.peg.842, 6666666.293523.peg.4027, 6666666.293523.peg.1822, 6666666.293523.peg.1821, 6666666.293523.peg.1823, 6666666.293523.peg.843, 6666666.293523.peg.2705, 6666666.293523.peg.1056, 6666666.293523.peg.786

Subsystem: Nicotinate and nicotinamide metabolism